iBsu1147_modify-checkpoint (tibbdc/ecBSU1): Valine, leucine, and isoleucine metabolism
Organism: Bacillus subtilis subsp. subtilis str. 168
17 reactions and 17 genes.
The model file names no subsystems; reactions are grouped by the subsystem or pathway that their identifiers have in BiGG, VMH, KEGG or MetaCyc, so a group may be only a fragment of its pathway.

- L-Threonine -> 2-Oxobutanoate + NH3 in the cytosol. Threonine dehydratase biosynthetic (EC 4.3.1.19), encoded by ilvA [BSU21770].
- H2O + L-Leucine + NAD+ <-> 4-Methyl-2-oxopentanoate + H+ + NADH + NH3 in the cytosol. Leucine dehydrogenase (EC 1.4.1.9), encoded by bcd [BSU24080].
- 2-Oxoglutarate + L-Leucine -> 4-Methyl-2-oxopentanoate + L-Glutamate in the cytosol. Branched-chain amino acid aminotransferase (EC 2.6.1.42), encoded by ilvE [BSU02390] or ilvK [BSU38550].
- 2-Oxoglutarate + L-Valine <-> 3-Methyl-2-oxobutanoic acid + L-Glutamate in the cytosol. Branched-chain amino acid aminotransferase (EC 2.6.1.42), encoded by ilvE [BSU02390] or ilvK [BSU38550].
- 3-Methyl-2-oxobutanoic acid + Acetyl-CoA + H2O -> (2S)-2-Isopropylmalate + CoA + H+ in the cytosol. 2-isopropylmalate synthase (EC 2.3.3.13), encoded by leuA [BSU28280].
- (2S)-2-Isopropylmalate <-> 2-Isopropylmaleate + H2O in the cytosol. 3-isopropylmalate dehydratase small subunit (EC 4.2.1.33);3-isopropylmalate dehydratase large subunit (EC 4.2.1.33)(BSU28260), encoded by leuC [BSU28260] and leuD [BSU28250].
- (2R,3S)-3-Isopropylmalate <-> 2-Isopropylmaleate + H2O in the cytosol. 3-isopropylmalate dehydratase small subunit (EC 4.2.1.33);3-isopropylmalate dehydratase large subunit (EC 4.2.1.33)(BSU28260), encoded by leuD [BSU28250] and leuC [BSU28260].
- H2O + NAD+ + L-Valine <-> 3-Methyl-2-oxobutanoic acid + H+ + NADH + NH3 in the cytosol. Leucine dehydrogenase (EC 1.4.1.9), encoded by bcd [BSU24080].
- 2-Oxoglutarate + L-Isoleucine -> (S)-3-Methyl-2-oxopentanoic acid + L-Glutamate in the cytosol. Branched-chain amino acid aminotransferase (EC 2.6.1.42), encoded by ilvE [BSU02390] or ilvK [BSU38550].
- 3-Methylcrotonyl-CoA + ATP + HCO3- -> 3-Methylglutaconyl-CoA + ADP + H+ + Orthophosphate in the cytosol. Methylcrotonyl-CoA carboxylase carboxyl transferase subunit (EC 6.4.1.4);Biotin carboxylase of methylcrotonyl-CoA carboxylase (EC 6.3.4.14)(BSU18240);Biotin carboxyl carrier protein of methylcrotonyl-CoA carboxylase(Bsu1823a), encoded by ldeE [BSU18210] and Bsu1823a and ldeHA [BSU18240].
- (2S,3S)-3-Hydroxy-2-methylbutanoyl-CoA <-> 2-Methylbut-2-enoyl-CoA + H2O in the cytosol. Enoyl-CoA hydratase (EC 4.2.1.17);enoyl-CoA hydratase(BSU17160);enoyl-CoA hydratase(BSU09880), encoded by fadB [BSU28540] or pksH [BSU17160] or yhaR [BSU09880].
- (2R,3S)-3-Isopropylmalate + NAD+ <-> (2S)-2-Isopropyl-3-oxosuccinate + H+ + NADH in the cytosol. 3-isopropylmalate dehydrogenase (EC 1.1.1.85), encoded by leuB [BSU28270].
- (2S)-2-Isopropyl-3-oxosuccinate + H+ -> 4-Methyl-2-oxopentanoate + CO2 in the cytosol. 2-Oxo-4-methyl-3-carboxypentanoate decarboxylation (EC 1.1.1.85), no gene assigned.
- 2,3-Dihydroxy-3-methylbutanoate -> 3-Methyl-2-oxobutanoic acid + H2O in the cytosol. Dihydroxy-acid dehydratase (EC 4.2.1.9), encoded by ilvD [BSU21870].
- 2,3-Dihydroxy-3-methylpentanoate -> (S)-3-Methyl-2-oxopentanoic acid + H2O in the cytosol. Dihydroxy-acid dehydratase (EC 4.2.1.9), encoded by ilvD [BSU21870].
- 2 2-Methylpropanoyl-CoA + Oxygen -> 2 2-Methylprop-2-enoyl-CoA + 2 H2O in the cytosol. Butyryl-CoA dehydrogenase (EC 1.3.99.2), encoded by mmgC [BSU24150].
- 2-Methylprop-2-enoyl-CoA + H2O <-> (S)-3-Hydroxyisobutyryl-CoA in the cytosol. Enoyl-CoA hydratase (EC 4.2.1.17);enoyl-CoA hydratase(BSU17160);enoyl-CoA hydratase(BSU09880), encoded by fadB [BSU28540] or pksH [BSU17160] or yhaR [BSU09880] or pksI [BSU17170].